De Novo Triacylglycerol Biosynthesis TG(18:1(11Z)/22:5(7Z,10Z,13Z,16Z,19Z)/24:0) (SMP0075118, PW076134)

Organism: Bos taurus
Category: Metabolite Pathway / Metabolic

Description
A triglyceride (TG, triacylglycerol, TAG, or triacylglyceride) is an ester derived from glycerol and three fatty acids. Triglycerides are the main constituents of body fat in humans and other animals, as well as vegetable fat. They are also present in the blood to enable the bidirectional transference of adipose fat and blood glucose from the liver, and are a major component of human skin oils (Wikipedia). De novo biosynthesis of triglycerides is also known as the phosphatidic acid pathway, and it is mainly associated with the liver and adipose tissue. All membrane-localized enzymes are coloured dark green in the image. First, dihydroxyacetone phosphate (or glycerone phosphate) from glycolysis is used by the cytosolic enzyme glycerol-3-phosphate dehydrogenase [NAD(+)] to synthesize sn-glycerol 3-phosphate. Second, the mitochondrial outer membrane enzyme glycerol-3-phosphate acyltransferase esterifies an acyl-group to the sn-1 position of sn-glycerol 3-phosphate to form 1-acyl-sn-glycerol 3-phosphate (lysophosphatidic acid or LPA). The next three steps are localized to the endoplasmic reticulum membrane. The enzyme 1-acyl-sn-glycerol-3-phosphate acyltransferase converts LPA into phosphatidic acid (1,2-diacyl-sn-glycerol 3-phosphate) by esterifying an acyl-group to the sn-2 position of the glycerol backbone. Next, magnesium-dependent phosphatidate phosphatase catalyzes the conversion of phosphatidic acid into diacylglycerol. Last, the enzyme diacylglycerol O-acyltransferase synthesizes triacylglycerol from diacylglycerol and a fatty acyl-CoA.

Steps
1. NADH + Dihydroxyacetone phosphate + Hydrogen Ion => NAD + Glycerol 3-phosphate; catalysed by Glycerol-3-phosphate dehydrogenase [NAD(+)], cytoplasmic (GPD1)
2. Glycerol 3-phosphate + cis-Vaccenoyl-CoA => Coenzyme A + LPA(18:1(11Z)/0:0); catalysed by Dihydroxyacetone phosphate acyltransferase (GNPAT)
3. Transport: LPA(18:1(11Z)/0:0) [Mitochondrial Outer Membrane] => LPA(18:1(11Z)/0:0) [Endoplasmic Reticulum Membrane]
4. Clupanodonoyl-CoA + LPA(18:1(11Z)/0:0) => Coenzyme A + PA(18:1(11Z)/22:5(7Z,10Z,13Z,16Z,19Z)); catalysed by 1-acyl-sn-glycerol-3-phosphate acyltransferase alpha (AGPAT1)
5. Water + PA(18:1(11Z)/22:5(7Z,10Z,13Z,16Z,19Z)) => DG(18:1(11Z)/22:5(7Z,10Z,13Z,16Z,19Z)/0:0) + Phosphate; catalysed by Lipin 1 (LPIN1)
6. Tetracosanoyl-CoA + DG(18:1(11Z)/22:5(7Z,10Z,13Z,16Z,19Z)/0:0) => Coenzyme A + TG(18:1(11Z)/22:5(7Z,10Z,13Z,16Z,19Z)/24:0); catalysed by Diacylglycerol O-acyltransferase 1 (DGAT1)

Linked pathways
Glycolysis via Dihydroxyacetone phosphate

Proteins
Glycerol-3-phosphate dehydrogenase [NAD(+)], cytoplasmic (GPD1, Q5EA88); Dihydroxyacetone phosphate acyltransferase (GNPAT, A4IF87); Lipin 1 (LPIN1, E1BPE8); Diacylglycerol O-acyltransferase 1 (DGAT1, Q8MK44); 1-acyl-sn-glycerol-3-phosphate acyltransferase alpha (AGPAT1, Q95JH2)

Metabolites
Clupanodonoyl-CoA; Coenzyme A; DG(18:1(11Z)/22:5(7Z,10Z,13Z,16Z,19Z)/0:0); Dihydroxyacetone phosphate; Glycerol 3-phosphate; Hydrogen Ion; LPA(18:1(11Z)/0:0); NAD; NADH; PA(18:1(11Z)/22:5(7Z,10Z,13Z,16Z,19Z)); Phosphate; TG(18:1(11Z)/22:5(7Z,10Z,13Z,16Z,19Z)/24:0); Tetracosanoyl-CoA; Water; cis-Vaccenoyl-CoA

References
PMID 8944226, PMID 16305752, PMID 11860120, PMID 19393038, PMID 11827942, PMID 12077321